One subsystem of EMBL GEMs Cellulosimicrobium cellulans JZ5, a genome-scale metabolic model of Cellulosimicrobium cellulans JZ5: 5 reactions and 4 genes.
The model file names no subsystems; reactions are grouped by the subsystem or pathway that their identifiers have in BiGG, VMH, KEGG or MetaCyc, so a group may be only a fragment of its pathway.

- N2-Acetyl-L-ornithine + H2O → Acetate + L Ornithine in the cytosol. Acetylornithine deacetylase (EC 3.5.1.14, 3.5.1.16), encoded by WP_069385846.1.
- H2O + N6 Acetyl LL 2 6 diaminopimelate ⇌ LL-2,6-Diaminoheptanedioate + Acetate in the cytosol. N6 acetyl LL 2 6 diaminoheptanedioate amidohydrolase, encoded by WP_083259563.1.
- 2-Oxoglutarate + L Ornithine → L-Glutamate + L-Glutamate 5-semialdehyde in the cytosol. Ornithine transaminase (EC 2.6.1.13), encoded by WP_083259787.1.
- L-Glutamate + N Acetyl L 2 amino 6 oxopimelate → 2-Oxoglutarate + N6 Acetyl LL 2 6 diaminopimelate in the cytosol. Acetyl L L diaminopimelate aminotransferase, no gene assigned.
- Acetyl-CoA + H2O + 2,3,4,5-Tetrahydrodipicolinate → CoA + N Acetyl L 2 amino 6 oxopimelate in the cytosol. Tetrahydrodipicolinate acetyltransferase (EC 2.3.1.-, 2.3.1.89), encoded by WP_069387371.1.

Genes: WP_069385846.1, WP_083259563.1, WP_069387371.1, WP_083259787.1

Subsystem: Amino acids and related molecules